Glyoxylate and dicarboxylate metabolism in Odoribacter splanchnicus (metagenomic species pangenome msp_0062)
Subsystem of Gut microbiome atlas model msp_0062, a genome-scale metabolic model of Odoribacter splanchnicus (metagenomic species pangenome msp_0062). It holds 11 reactions.
The model file names no subsystems; reactions are grouped by the subsystem or pathway that their identifiers have in BiGG, VMH, KEGG or MetaCyc, so a group may be only a fragment of its pathway.

reaction | equation | compartment | EC | gene rule | PMID
hydrogen-peroxide:hydrogen-peroxide oxidoreductase | 2 H2O2 => 2 H2O + O2 | cytosol | 1.11.1.6 | - | -
10-Formyltetrahydrofolate amidohydrolase | H2O + 10-Formyltetrahydrofolate => Formate + H+ + Tetrahydrofolate | cytosol | 3.5.1.10 | - | -
Formate:NAD+ oxidoreductase | NAD + Formate => NADH + CO2 | cytosol | 1.2.1.2 | - | -
glycine synthase | NAD + Glycine + Tetrahydrofolate <=> NADH + CO2 + NH3 + 5-10-Methylenetetrahydrofolate | cytosol | 2.1.2.10 | - | -
2-Phosphoglycolate phosphohydrolase | H2O + 2-Phosphoglycolate => Phosphate + H+ + Glycolate | cytosol | 3.1.3.18 | - | -
(S)-2-Hydroxy-acid:oxygen 2-oxidoreductase | O2 + Glycolate => H2O2 + Glyoxalate | cytosol | 1.1.3.15 | - | -
Glycolate:NAD+ oxidoreductase | NADH + Glyoxalate + H+ => NAD + Glycolate | cytosol | 1.1.1.26, 1.1.1.29 | - | -
Hydroxypyruvate ketol-isomerase | Hydroxypyruvate <=> Tartronate semialdehyde | cytosol | 5.3.1.22 | - | -
(R)-3-Hydroxybutanoyl-CoA:NADP+ oxidoreductase | NADPH + H+ + Acetoacetyl-CoA => NADP + (R)-3-Hydroxybutanoyl-CoA | cytosol | 1.1.1.36 | - | -
(3R)-3-Hydroxybutanoyl-CoA hydro-lyase | (R)-3-Hydroxybutanoyl-CoA <=> H2O + Crotonyl-CoA | cytosol | 4.2.1.55 | - | -
L-Glutamate:ferredoxin oxidoreductase (transaminating) | 2-Oxoglutarate + L-Glutamine + 2 H+ + 2 Reducedferredoxin => 2 L-Glutamate + 2 Oxidizedferredoxin | cytosol | 1.4.7.1 | - | -